iEcHS_1320 (pascalaldo/bigg_models_data): Oxidative Phosphorylation
Organism: an organism or community that the file does not name
45 reactions and 84 genes.
The model file names no subsystems; reactions are grouped by the subsystem or pathway that their identifiers have in BiGG, VMH, KEGG or MetaCyc, so a group may be only a fragment of its pathway.

1. ATP synthase (four protons for one ATP) (periplasm) (ATPS4rpp), EC 3.6.3.14
   ADP [cytosol] + 4 H+ [periplasm] + Phosphate [cytosol] <=> ATP [cytosol] + H2O [cytosol] + 3 H+ [cytosol]
   Genes: ((EcHS_A3952 and EcHS_A3953 and EcHS_A3954) and (EcHS_A3947 and EcHS_A3948 and EcHS_A3949 and EcHS_A3950 and EcHS_A3951) and EcHS_A3955) or ((EcHS_A3952 and EcHS_A3953 and EcHS_A3954) and (EcHS_A3947 and EcHS_A3948 and EcHS_A3949 and EcHS_A3950 and EcHS_A3951))

2. gamma-butyrobetainyl-CoA: carnitine CoA transferase (CRNBTCT), EC 2.8.3.21
   gamma-butyrobetainyl-CoA + L-Carnitine <=> L-Carnitinyl-CoA + gamma-butyrobetaine  (cytosol)
   Genes: EcHS_A0042

3. carnitine-CoA racemase (CRNCAR), EC 5.1.1
   L-Carnitinyl-CoA <=> D-carnitinyl-CoA  (cytosol)
   Genes: EcHS_A0040

4. crotonobetainyl-CoA: carnitine CoA transferase (CRNCBCT), EC 2.8.3.21
   L-Carnitine + crotonobetainyl-CoA <=> L-Carnitinyl-CoA + crotonobetaine  (cytosol)
   Genes: EcHS_A0042

5. Carnityl-CoA dehydratse (CRNCDH), EC 4.2.1.149
   L-Carnitinyl-CoA <=> crotonobetainyl-CoA + H2O  (cytosol)
   Genes: EcHS_A0040

6. Crotonobetaine-CoA Ligase (CTBTCAL2)
   ATP + CoA + crotonobetaine => ADP + crotonobetainyl-CoA + Phosphate  (cytosol)
   Genes: EcHS_A0041

7. Carnitine-CoA Ligase (CRNCAL2)
   ATP + CoA + L-Carnitine => ADP + L-Carnitinyl-CoA + Phosphate  (cytosol)
   Genes: EcHS_A0041

8. D-Carnitine-CoA Ligase (CRNDCAL2)
   ATP + CoA + D-Carnitine => ADP + D-carnitinyl-CoA + Phosphate  (cytosol)
   Genes: EcHS_A0041

9. cytochrome oxidase bd (ubiquinol-8: 2 protons) (periplasm) (CYTBDpp)
   2 H+ [cytosol] + 0.5 O2 [cytosol] + Ubiquinol-8 [cytosol] => H2O [cytosol] + 2 H+ [periplasm] + Ubiquinone-8 [cytosol]
   Genes: EcHS_A1086 and EcHS_A1087

10. cytochrome oxidase bo3 (ubiquinol-8: 4 protons) (periplasm) (CYTBO3_4pp)
   4 H+ [cytosol] + 0.5 O2 [cytosol] + Ubiquinol-8 [cytosol] => H2O [cytosol] + 4 H+ [periplasm] + Ubiquinone-8 [cytosol]
   Genes: EcHS_A0504 and EcHS_A0505 and EcHS_A0506 and EcHS_A0507

11. formate dehydrogenase (quinone-8) (periplasm) (FDH4pp)
   Formate [periplasm] + 2 H+ [cytosol] + Ubiquinone-8 [cytosol] => CO2 [periplasm] + H+ [periplasm] + Ubiquinol-8 [cytosol]
   Genes: (EcHS_A4120 and EcHS_A4121 and EcHS_A1557) or (EcHS_A1557 and EcHS_A1558 and EcHS_A1559)

12. glycerol-3-phosphate dehydrogenase (ubiquinone-8) (G3PD5)
   Glycerol 3-phosphate + Ubiquinone-8 => Dihydroxyacetone phosphate + Ubiquinol-8  (cytosol)
   Genes: (EcHS_A2382 and EcHS_A2383 and EcHS_A2384) or EcHS_A3623

13. Glucose dehydrogenase (ubiquinone-8 as acceptor) (periplasm) (GLCDpp)
   D-Glucose [periplasm] + H2O [periplasm] + Ubiquinone-8 [cytosol] => D-Gluconate [periplasm] + H+ [periplasm] + Ubiquinol-8 [cytosol]
   Genes: EcHS_A0128 or yliI

14. hydrogenase (ubiquinone-8: 2 protons) (periplasm) (HYD1pp)
   H2 [cytosol] + 2 H+ [cytosol] + Ubiquinone-8 [cytosol] => 2 H+ [periplasm] + Ubiquinol-8 [cytosol]
   Genes: (EcHS_A1080 and EcHS_A1081 and EcHS_A1082) or (EcHS_A3174 and EcHS_A3175 and EcHS_A3176 and EcHS_A3177) or (EcHS_A2855 and EcHS_A2856 and EcHS_A2621 and EcHS_A2858 and EcHS_A2859 and EcHS_A2860)

15. D-lactate dehydrogenase (LDH_D2)
   D-Lactate + Ubiquinone-8 => Pyruvate + Ubiquinol-8  (cytosol)
   Genes: EcHS_A2268

16. pyruvate oxidase (POX)
   H2O + Pyruvate + Ubiquinone-8 => Acetate + CO2 + Ubiquinol-8  (cytosol)
   Genes: EcHS_A0975

17. NADH dehydrogenase (ubiquinone-8 & 3 protons) (periplasm) (NADH16pp), EC 1.6.5.3
   4 H+ [cytosol] + NADH [cytosol] + Ubiquinone-8 [cytosol] => 3 H+ [periplasm] + NAD+ [cytosol] + Ubiquinol-8 [cytosol]
   Genes: EcHS_A2425 and EcHS_A2426 and EcHS_A2427 and EcHS_A2428 and EcHS_A2429 and EcHS_A2430 and EcHS_A2431 and EcHS_A2432 and EcHS_A2433 and EcHS_A2434 and EcHS_A2435 and EcHS_A2436 and EcHS_A2437

18. NADH dehydrogenase (ubiquinone-8 ) (NADH5)
   H+ + NADH + Ubiquinone-8 => NAD+ + Ubiquinol-8  (cytosol)
   Genes: EcHS_A1232

19. NADPH Quinone Reductase (Ubiquinone-8) (NADPHQR2)
   H+ + NADPH + Ubiquinone-8 => NADP+ + Ubiquinol-8  (cytosol)
   Genes: EcHS_A3206

20. NAD transhydrogenase (NADTRHD), EC 1.6.1.1, 1.6.1.2, 1.6.1.3
   NAD+ + NADPH => NADH + NADP+  (cytosol)
   Genes: EcHS_A4196 or (EcHS_A1676 and EcHS_A1677)

21. Nitrate reductase (Ubiquinol-8) (periplasm) (NO3R1pp)
   2 H+ [cytosol] + Nitrate [cytosol] + Ubiquinol-8 [cytosol] => H2O [cytosol] + 2 H+ [periplasm] + Nitrite [cytosol] + Ubiquinone-8 [cytosol]
   Genes: (EcHS_A1549 and EcHS_A1550 and EcHS_A1335 and EcHS_A1334) or (EcHS_A1334 and EcHS_A1335 and EcHS_A1336 and EcHS_A1337)

22. nitrite Reductase (NADH) (NTRIR2x), EC 1.7.1.15, 1.7.1.4
   5 H+ + 3 NADH + Nitrite => 2 H2O + 3 NAD+ + Ammonium  (cytosol)
   Genes: EcHS_A3561 and EcHS_A3562

23. quinol monooxygenase (Ubiquinol-8) (QMO2)
   2 O2 + Ubiquinol-8 => 2 H+ + 2 Superoxide anion + Ubiquinone-8  (cytosol)
   Genes: EcHS_A3207

24. succinate dehydrogenase (irreversible) (SUCDi)
   Ubiquinone-8 + Succinate => Fumarate + Ubiquinol-8  (cytosol)
   Genes: EcHS_A0769 and EcHS_A0770 and EcHS_A0771 and EcHS_A0772

25. NAD(P) transhydrogenase (periplasm) (THD2pp), EC 1.6.1.1
   2 H+ [periplasm] + NADH [cytosol] + NADP+ [cytosol] => 2 H+ [cytosol] + NAD+ [cytosol] + NADPH [cytosol]
   Genes: EcHS_A1676 and EcHS_A1677

26. thioredoxin reductase (NADPH) (TRDR), EC 1.6.4.5, 1.8.1.9
   H+ + NADPH + Oxidized thioredoxin => NADP+ + Reduced thioredoxin  (cytosol)
   Genes: (EcHS_A3997 and EcHS_A0992) or (EcHS_A0992 and EcHS_A2739)

27. cytochrome oxidase bd (menaquinol-8: 2 protons) (periplasm) (CYTBD2pp)
   2 H+ [cytosol] + Menaquinol 8 [cytosol] + 0.5 O2 [cytosol] => H2O [cytosol] + 2 H+ [periplasm] + Menaquinone 8 [cytosol]
   Genes: EcHS_A1086 and EcHS_A1087

28. Formate Dehydrogenase (menaquinone-8) (periplasm) (FDH5pp)
   Formate [periplasm] + 2 H+ [cytosol] + Menaquinone 8 [cytosol] => CO2 [periplasm] + H+ [periplasm] + Menaquinol 8 [cytosol]
   Genes: (EcHS_A1557 and EcHS_A1558 and EcHS_A1559) or (EcHS_A4120 and EcHS_A4121 and EcHS_A1557)

29. Dimethyl sulfoxide reductase (Menaquinol 8) (DMSOR1)
   Dimethyl sulfoxide + Menaquinol 8 => Dimethyl sulfide + H2O + Menaquinone 8  (cytosol)
   Genes: EcHS_A1660 and EcHS_A1661 and EcHS_A1662 and EcHS_A1663

30. glycerol-3-phosphate dehydrogenase (menaquinone-8) (G3PD6)
   Glycerol 3-phosphate + Menaquinone 8 => Dihydroxyacetone phosphate + Menaquinol 8  (cytosol)
   Genes: EcHS_A2382 and EcHS_A2383 and EcHS_A2384

31. Nitrate reductase (Menaquinol-8) (periplasm) (NO3R2pp)
   2 H+ [cytosol] + Menaquinol 8 [cytosol] + Nitrate [cytosol] => H2O [cytosol] + 2 H+ [periplasm] + Menaquinone 8 [cytosol] + Nitrite [cytosol]
   Genes: (EcHS_A1549 and EcHS_A1550 and EcHS_A1335 and EcHS_A1334) or (EcHS_A1334 and EcHS_A1335 and EcHS_A1336 and EcHS_A1337)

32. Hydrogenase (menaquinone8: 2 protons) (periplasm) (HYD2pp)
   H2 [cytosol] + 2 H+ [cytosol] + Menaquinone 8 [cytosol] => 2 H+ [periplasm] + Menaquinol 8 [cytosol]
   Genes: (EcHS_A1080 and EcHS_A1081 and EcHS_A1082) or (EcHS_A3174 and EcHS_A3175 and EcHS_A3176 and EcHS_A3177)

33. quinol monooxygenase (menaquinol 8) (QMO3)
   Menaquinol 8 + 2 O2 => 2 H+ + Menaquinone 8 + 2 Superoxide anion  (cytosol)
   Genes: EcHS_A3207

34. NADH dehydrogenase (menaquinone-8 & 0 protons) (NADH10)
   H+ + Menaquinone 8 + NADH => Menaquinol 8 + NAD+  (cytosol)
   Genes: EcHS_A1232

35. Trimethylamine N-oxide reductase (menaquinol 8) (TMAOR1)
   H+ + Menaquinol 8 + Trimethylamine N-oxide => H2O + Menaquinone 8 + trimethylamine  (cytosol)
   Genes: EcHS_A1660 and EcHS_A1661 and EcHS_A1662 and EcHS_A1663

36. NADH dehydrogenase (menaquinone-8 & 3 protons) (periplasm) (NADH17pp), EC 1.6.5.3
   4 H+ [cytosol] + Menaquinone 8 [cytosol] + NADH [cytosol] => 3 H+ [periplasm] + Menaquinol 8 [cytosol] + NAD+ [cytosol]
   Genes: EcHS_A2425 and EcHS_A2426 and EcHS_A2427 and EcHS_A2428 and EcHS_A2429 and EcHS_A2430 and EcHS_A2431 and EcHS_A2432 and EcHS_A2433 and EcHS_A2434 and EcHS_A2435 and EcHS_A2436 and EcHS_A2437

37. Trimethylamine N-oxide reductase (menaquinol 8) (periplasm) (TMAOR1pp)
   H+ [periplasm] + Menaquinol 8 [cytosol] + Trimethylamine N-oxide [periplasm] => H2O [periplasm] + Menaquinone 8 [cytosol] + trimethylamine [periplasm]
   Genes: EcHS_A1107 and EcHS_A1108

38. NADPH Quinone Reductase (Menaquinone-8) (NADPHQR3)
   H+ + Menaquinone 8 + NADPH => Menaquinol 8 + NADP+  (cytosol)
   Genes: EcHS_A3206

39. Dimethyl sulfoxide reductase (Menaquinol 8) (periplasm) (DMSOR1pp)
   Dimethyl sulfoxide [periplasm] + Menaquinol 8 [cytosol] => Dimethyl sulfide [periplasm] + H2O [periplasm] + Menaquinone 8 [cytosol]

40. glycerol-3-phosphate dehydrogenase (demethylmenaquinone-8) (G3PD7), EC 1.1.99.5
   2-Demethylmenaquinone 8 + Glycerol 3-phosphate => 2-Demethylmenaquinol 8 + Dihydroxyacetone phosphate  (cytosol)
   Genes: EcHS_A2382 and EcHS_A2383 and EcHS_A2384

41. Trimethylamine N-oxide reductase (demethylmenaquinol 8) (periplasm) (TMAOR2pp)
   2-Demethylmenaquinol 8 [cytosol] + H+ [periplasm] + Trimethylamine N-oxide [periplasm] => 2-Demethylmenaquinone 8 [cytosol] + H2O [periplasm] + trimethylamine [periplasm]
   Genes: EcHS_A1107 and EcHS_A1108

42. Hydrogenase (Demethylmenaquinone-8: 2 protons) (periplasm) (HYD3pp), EC 1.18.99.1
   2-Demethylmenaquinone 8 [cytosol] + H2 [cytosol] + 2 H+ [cytosol] => 2-Demethylmenaquinol 8 [cytosol] + 2 H+ [periplasm]
   Genes: (EcHS_A1080 and EcHS_A1081 and EcHS_A1082) or (EcHS_A3174 and EcHS_A3175 and EcHS_A3176 and EcHS_A3177)

43. NADH dehydrogenase (demethylmenaquinone-8 & 3 protons) (periplasm) (NADH18pp), EC 1.6.5.3
   2-Demethylmenaquinone 8 [cytosol] + 4 H+ [cytosol] + NADH [cytosol] => 2-Demethylmenaquinol 8 [cytosol] + 3 H+ [periplasm] + NAD+ [cytosol]
   Genes: EcHS_A2425 and EcHS_A2426 and EcHS_A2427 and EcHS_A2428 and EcHS_A2429 and EcHS_A2430 and EcHS_A2431 and EcHS_A2432 and EcHS_A2433 and EcHS_A2434 and EcHS_A2435 and EcHS_A2436 and EcHS_A2437

44. NADH dehydrogenase (demethylmenaquinone-8 & 0 protons) (NADH9)
   2-Demethylmenaquinone 8 + H+ + NADH => 2-Demethylmenaquinol 8 + NAD+  (cytosol)
   Genes: EcHS_A1232

45. NADPH Quinone Reductase (2-Demethylmenaquinone-8) (NADPHQR4)
   2-Demethylmenaquinone 8 + H+ + NADPH => 2-Demethylmenaquinol 8 + NADP+  (cytosol)
   Genes: EcHS_A3206